4-deoxy-L-threo-hex-4-enopyranuronate degradation in an organism or community that the file does not name
Subsystem of output_orthofinder_from_HS (PaulineGHG/aucomana), a genome-scale metabolic model of an organism or community that the file does not name. It holds 3 reactions and 5 genes.

- 5-dehydro-4-deoxy-D-glucuronate ⇌ 3-deoxy-D-glycero-2,5-hexodiulosonate in the cytosol. 4-deoxy-L-threo-5-hexosulose-uronate ketol-isomerase, encoded by LF82_1155.
- 2-dehydro-3-deoxy-D-gluconate + ATP → H+ + 2-dehydro-3-deoxy-D-gluconate 6-phosphate + ADP in the cytosol. 2-dehydro-3-deoxygluconokinase, encoded by LF82_1142.
- 2-dehydro-3-deoxy-D-gluconate 6-phosphate → pyruvate + D-glyceraldehyde 3-phosphate in the cytosol. 2-dehydro-3-deoxyphosphogluconate aldolase/4-hydroxy-2-oxoglutarate aldolase, encoded by (LF82_599 and LF82_0472) or (LF82_0546).

Genes: LF82_1155, LF82_1142, LF82_599, LF82_0472, LF82_0546